One subsystem of Lactobacillus acidipiscis strain ACA-DC 1533 (Tjmoutinho/Lactobacillus), a genome-scale metabolic model of Ligilactobacillus acidipiscis: 6 reactions and 5 genes.
The model file names no subsystems; reactions are grouped by the subsystem or pathway that their identifiers have in BiGG, VMH, KEGG or MetaCyc, so a group may be only a fragment of its pathway.

1. (R)-Glycerate:NAD+ oxidoreductase, EC 1.1.1.60
   NAD + Glycerate <-> NADH + H+ + Tartronate semialdehyde  (cytosol)
   Genes: (89059_._5_._peg_._2036 or 89059_._5_._peg_._492) or (89059_._5_._peg_._2036 or 89059_._5_._peg_._492)

2. (R)-Glycerate:NADP+ oxidoreductase, EC 1.1.1.60
   NADP + Glycerate <-> NADPH + H+ + Tartronate semialdehyde  (cytosol)
   Genes: (89059_._5_._peg_._2036 or 89059_._5_._peg_._492) or (89059_._5_._peg_._2036 or 89059_._5_._peg_._492)

3. rxn03440, EC 4.2.1.148
   L-erythro-3-Methylmalyl-CoA <-> H2O + Mesaconyl-CoA  (cytosol)
   Genes: 89059_._5_._peg_._111

4. Glycolate:NADP+ oxidoreductase, EC 1.1.1.26, 1.1.1.79
   NADP + Glycolate <-> NADPH + Glyoxalate + H+  (cytosol)
   Genes: 89059_._5_._peg_._132 and 89059_._5_._peg_._132

5. Glycolate:NAD+ oxidoreductase, EC 1.1.1.26, 1.1.1.29, 1.1.99.14
   NAD + Glycolate <-> NADH + Glyoxalate + H+  (cytosol)
   Genes: (89059_._5_._peg_._132 and 89059_._5_._peg_._132) or 89059_._5_._peg_._132

6. hydroxypyruvate carboxy-lyase (glycolaldehyde-forming), EC 4.1.1.40
   H+ + Hydroxypyruvate <-> CO2 + Glycolaldehyde  (cytosol)
   Genes: 89059_._5_._peg_._2322

Genes: 89059_._5_._peg_._2036, 89059_._5_._peg_._492, 89059_._5_._peg_._111, 89059_._5_._peg_._132, 89059_._5_._peg_._2322

Subsystem: Glyoxylate and dicarboxylate metabolism